AGORA2 Lactobacillus buchneri NRRL B 30929: Fructose and mannose metabolism
Organism: Lactobacillus buchneri NRRL B 30929
15 reactions and 29 genes.
Reactions are grouped by the subsystem they have in other AGORA2 strains.

1. ATP:erythritol 4-phosphotransferase
   ATP + Erythritol <-> ADP + D-Erythritol 4-phosphate  (cytoplasm)
   Genes: LBUC_RS02610 or WP_013727343.1 or LBUC_RS05530 or WP_013727874.1

2. Alpha-galactosidase (EC 3.2.1.22)
   H2O + mannotriose (beta-1,4) <-> D-Galactose + Melibiose  (cytoplasm)
   Genes: WP_013727089.1 or WP_013728728.1 or LBUC_RS01245

3. mannitol:NAD+ 1-oxidoreductase
   D-Mannitol + NAD+ <-> H+ + D-Mannose + NADH  (cytoplasm)
   Genes: WP_013728880.1

4. Rhamnulose-1-phosphate aldolase, EC 4.1.2.19
   L-Rhamnulose 1-phosphate <-> Dihydroxyacetone phosphate + (S)-lactaldehyde  (cytoplasm)
   Genes: LBUC_RS10215 or LBUC_RS10965

5. D-Sorbitol Dehydrogenase (D-Fructose Producing), EC 1.1.1.14, 1.1.1.15
   NAD+ + D-glucitol -> D-Fructose + H+ + NADH  (cytoplasm)
   Genes: LBUC_RS11480

6. Hexokinase (D-Fructose:ATP), EC 2.7.1.1, 2.7.1.4
   ATP + D-Fructose -> ADP + D-Fructose 6-phosphate + H+  (cytoplasm)

7. ADP:D-fructose-6-phosphate 1-phosphotransferase
   ADP + D-Fructose 6-phosphate <-> AMP + D-Fructose 1,6-bisphosphate + H+  (cytoplasm)
   Genes: LBUC_RS12335 or LBUC_RS03755 or LBUC_RS12305 or WP_041806065.1 or WP_013721087.1 or WP_013727547.1

8. ITP:D-fructose-6-phosphate 1-phosphotransferase
   D-Fructose 6-phosphate + ITP(3-) <-> D-Fructose 1,6-bisphosphate + H+ + IDP(3-)  (cytoplasm)
   Genes: LBUC_RS09005 or LBUC_RS06535

9. D-Fructose-6-phosphate D-erythrose-4-phosphate-lyase, EC 4.1.2.22
   D-Fructose 6-phosphate + phosphate -> Acetyl phosphate + D-Erythrose 4-phosphate + H2O  (cytoplasm)
   Genes: LBUC_RS10965 or LBUC_RS10215

10. UTP:D-Fructose-6-Phosphate 1-Phosphotransferase
   D-Fructose 6-phosphate + UTP -> D-Fructose 1,6-bisphosphate + H+ + UDP  (cytoplasm)
   Genes: LBUC_RS06535 or LBUC_RS09005

11. Ketohexokinase, EC 2.7.1.3
   ATP + D-Fructose -> ADP + D-Fructose 1-phosphate + H+  (cytoplasm)
   Genes: LBUC_RS09365

12. xylose isomerase, EC 5.3.1.5
   D-glucose <-> D-Fructose  (cytoplasm)
   Genes: LBUC_RS01970 or WP_013727223.1 or LBUC_RS11495 or WP_013729006.1

13. salicylaldehyde:NAD+ oxidoreductase
   H2O + NAD+ + Salicylaldehyde <-> 2 H+ + NADH + Salicylic acid, o-Hydroxybenzoic acid  (cytoplasm)
   Genes: LBUC_RS10225 or WP_013728756.1

14. Triokinase, EC 2.7.1.28
   ATP + D-Glyceraldehyde -> ADP + Glyceraldehyde 3-phosphate + H+  (cytoplasm)
   Genes: WP_013729121.1 or LBUC_RS04855 or LBUC_RS12135

15. UTP:D-Tagatose 6-phosphate 1-phosphotransferase
   D-Tagatose 6-phosphate + UTP <-> H+ + D-Tagatose 1,6-biphosphate + UDP  (cytoplasm)
   Genes: LBUC_RS06535 or LBUC_RS09005